Nucleotide sugar metabolism in Helicobacter pylori Hp P 13b
Subsystem of AGORA2 Helicobacter pylori Hp P 13b, a genome-scale metabolic model of Helicobacter pylori Hp P 13b, version 2.01. It holds 4 reactions and 2 genes.
Reactions are grouped by the subsystem they have in other AGORA2 strains.

reaction | equation | compartment | EC | gene rule | PMID
GTP:alpha-D-glucose-1-phosphate guanylyltransferase | D-Glucose 1-phosphate + GTP + H+ -> GDP-glucose + Diphosphate | cytoplasm | - | AYS36_RS01580 | -
Glucose-1-Phosphate Thymidylyltransferase | dTTP + D-Glucose 1-phosphate + H+ -> dTDP-glucose(2-) + Diphosphate | cytoplasm | 2.7.7.24 | - | -
DTDPglucose 4, 6-Dehydratase | dTDP-glucose(2-) -> dTDP-4-dehydro-6-deoxy-alpha-D-glucose(2-) + H2O | cytoplasm | 4.2.1.46 | - | -
UDP-4-amino-4-deoxy-L-arabinose--oxoglutarate aminotransferase | L-glutamate + UDP-4-ketopentose <-> 2-Oxoglutarate + UDP-4-amino-4-deoxy-L-arabinose | cytoplasm | - | WP_000712899.1 | -